Terpenoid backbone biosynthesis in Lentilactobacillus buchneri DSM 20057
Subsystem of Lactobacillus buchneri DSM 20057 (Tjmoutinho/Lactobacillus), a genome-scale metabolic model of Lentilactobacillus buchneri DSM 20057. It holds 10 reactions and 9 genes.
The model file names no subsystems; reactions are grouped by the subsystem or pathway that their identifiers have in BiGG, VMH, KEGG or MetaCyc, so a group may be only a fragment of its pathway.

1. ATP:4-(Cytidine 5'-diphospho)-2-C-methyl-D-erythritol 2-phosphotransferase, EC 2.7.1.148
   ATP + 4--cytidine5-diphospho-2-C-methyl-D-erythritol ⇌ ADP + H+ + 2-phospho-4--cytidine5-diphospho-2-C-methyl-D-erythritol  (cytosol)
   Genes: 1423728_._3_._peg_._2288

2. ATP:(R)-mevalonate 5-phosphotransferase, EC 2.7.1.36
   ATP + Mevalonic acid ⇌ ADP + H+ + 5-phosphomevalonate  (cytosol)
   Genes: 1423728_._3_._peg_._74 or 1423728_._3_._peg_._2052

3. ATP:(R)-5-phosphomevalonate phosphotransferase, EC 2.7.4.2
   ATP + H+ + 5-phosphomevalonate ⇌ ADP + 5-diphosphomevalonate  (cytosol)
   Genes: 1423728_._3_._peg_._72

4. ATP:(R)-5-diphosphomevalonate carboxy-lyase (adding ATP; isopentenyl-diphosphate-forming), EC 4.1.1.33
   ATP + 5-diphosphomevalonate → ADP + Phosphate + CO2 + Isopentenyldiphosphate  (cytosol)
   Genes: 1423728_._3_._peg_._73

5. Isopentenyl-diphosphate delta3-delta2-isomerase, EC 5.3.3.2
   Isopentenyldiphosphate ⇌ DMAPP  (cytosol)
   Genes: 1423728_._3_._peg_._71

6. Dimethylallyl-diphosphate:isopentenyl-diphosphate, EC 2.5.1.1
   Isopentenyldiphosphate + DMAPP → PPi + H+ + Geranyldiphosphate  (cytosol)
   Genes: 1423728_._3_._peg_._150

7. Geranyl-diphosphate:isopentenyl-diphosphate geranyltrans-transferase, EC 2.5.1.10
   Isopentenyldiphosphate + Geranyldiphosphate → PPi + H+ + Farnesyldiphosphate  (cytosol)
   Genes: 1423728_._3_._peg_._150 or 1423728_._3_._peg_._150

8. Undecaprenyl diphosphate synthase, EC 2.5.1.31
   8 Isopentenyldiphosphate + Farnesyldiphosphate ⇌ 8 PPi + 8 H+ + Bactoprenyl diphosphate  (cytosol)
   Genes: 1423728_._3_._peg_._1212

9. (2E,6E)-farnesyl-diphosphate:isopentenyl-diphosphate farnesyltranstransferase (adding 3 isopentenyl units), EC 2.5.1.83
   3 Isopentenyldiphosphate + Farnesyldiphosphate → 3 PPi + 3 H+ + all-trans-Hexaprenyl diphosphate  (cytosol)

10. (R)-Mevalonate:NAD+ oxidoreductase (CoA-acetylating), EC 1.1.1.88
   2 NAD + CoA + Mevalonic acid ⇌ 2 NADH + 2 H+ + HMG-CoA  (cytosol)
   Genes: 1423728_._3_._peg_._2279